1403335.5 (emmamglass/Bacterial_Pathogens_GENRE_Database): Cysteine and methionine metabolism
Organism: Porphyromonas gingivalis 381
18 reactions and 19 genes.
The model file names no subsystems; reactions are grouped by the subsystem or pathway that their identifiers have in BiGG, VMH, KEGG or MetaCyc, so a group may be only a fragment of its pathway.
The model names genes by KEGG entries, such as pgn:PGN_2031. These are probably homologs, not this organism's own genes.

reaction | equation | compartment | EC | gene rule | PMID
L-Serine hydro-lyase (deaminating) | L-Serine ⇌ Dehydroalanine + H2O | cytosol | 4.3.1.17 | pgn:PGN_2031 | -
5'-methylthioadenosine nucleosidase | H2O + 5-Methylthioadenosine ⇌ 5-Methylthio-D-ribose + Adenine | cytosol | 3.2.2.16, 3.2.2.9 | pgn:PGN_1475 | -
S-Adenosyl-L-homocysteine homocysteinylribohydrolase | H2O + S-Adenosyl-homocysteine ⇌ S-Ribosylhomocysteine + Adenine | cytosol | 3.2.2.9 | pgn:PGN_1475 | -
S-(5-deoxy-D-ribos-5-yl)-L-homocysteine homocysteine-lyase[(4S)-4,5-dihydroxypentan-2,3-dione-forming] | S-Ribosylhomocysteine → N-(3-Oxododecanoyl)homoserine lactone + Homocysteine | cytosol | 4.4.1.21 | pgt:PGTDC60_1614 | -
5-Methyltetrahydrofolate:L-homocysteine S-methyltransferase | Homocysteine + 5-Methyltetrahydrofolate ⇌ L-Methionine + Tetrahydrofolate | cytosol | 2.1.1.13 | buy:D8S85_03065 or daa:AKL17_2636 | -
Methionine Adenosyltransferase | L-Methionine + H2O + ATP → S-Adenosyl-L-methionine + Phosphate + PPi + H+ | cytosol | 2.5.1.6 | pgn:PGN_1827 | -
DNA (cytosine-5-)-methyltransferase | DNA cytosine + S-Adenosyl-L-methionine ⇌ DNA 5-methylcytosine + S-Adenosyl-homocysteine + H+ | cytosol | 2.1.1.37 | mbh:MMB_0688 or echg:FY206_05140 or ank:AnaeK_3948 or chm:B842_05150 | -
2-keto-4-methylthiobutyrate transamination | 4-methylthio 2-oxobutyrate + L-Glutamate ⇌ 2-Oxoglutarate + L-Methionine | cytosol | 2.6.1.5, 2.6.1.57 | mdv:C5Q96_00430 | -
L-Cysteate:2-oxoglutarate aminotransferase | L-Cysteate + 2-Oxoglutarate ⇌ 3-Sulfopyruvate + L-Glutamate | cytosol | 2.6.1.1 | metz:METMT2_0222 | -
3-Sulfino-L-Alanine:2-Oxoglutarate Aminotransferase | 3-Sulfinoalanine + 2-Oxoglutarate ⇌ 3-Sulfinopyruvate + L-Glutamate | cytosol | 2.6.1.1 | metz:METMT2_0222 | -
CGT | Mercaptopyruvate + L-Glutamate ⇌ L-Cysteine + 2-Oxoglutarate | cytosol | 2.6.1.1, 2.6.1.3 | metz:METMT2_0222 | -
L-Cysteine Hydrogen-Sulfide-Lyase (Deaminating; Pyruvate-Forming) | H2O + L-Cysteine → NH3 + Pyruvate + H+ + H2S | cytosol | 4.1.99.1, 4.4.1.1, 4.4.1.28 | mig:Metig_0767 | -
Cysteine Synthase | H2S + O-Acetyl-L-serine → Acetate + L-Cysteine | cytosol | 2.5.1.47, 2.5.1.65 | pfla:Pflav_073950 | -
L-Cysteine:Nad+ Oxidoreductase | NAD + 2 L-Cysteine ⇌ NADH + H+ + L-Cystine | cytosol | 1.8.1.6 | - | -
(R)-2-hydroxyacid:NAD+ oxidoreductase | (2R)-3-Sulfolactate + NAD ⇌ NADH + H+ + 3-Sulfopyruvate | cytosol | 1.1.1.272, 1.1.1.337 | pgn:PGN_1880 | -
L-Methionine methanethiol-lyase (deaminating) | H2O + L-Methionine → 2-Oxobutyrate + MTTL + NH3 | cytosol | 4.4.1.11 | pgi:PG_0343 or cbi:CLJ_B0032 | -
ATP:S5-methyl-5-thio-D-ribose 1-phosphotransferase | ATP + 5-Methylthio-D-ribose → methylthioribose-1-phosphate + ADP + H+ | cytosol | 2.7.1.100 | cst:CLOST_0387 | -
Serine Acetyltransferase | Acetyl-CoA + L-Serine ⇌ CoA + O-Acetyl-L-serine | cytosol | 2.3.1.30 | pgn:PGN_0230 | -